One subsystem of GCA_003269275.1 (dienerlab/2026_strain_course), a genome-scale metabolic model of an organism or community that the file does not name: 15 reactions and 11 genes.

1. L-Glutamate:NAD+ oxidoreductase (deaminating), EC 1.4.1.3
   H2O + NAD + L-Glutamate ⇌ H+ + NH3 + 2-Oxoglutarate + NADH  (cytosol)
   Genes: QLTS01000001_1_653

2. (S)-alpha-hydroxyglutarate dehydrogenase, EC 1.1.1.399
   NAD + (S)-2-Hydroxyglutarate ⇌ H+ + 2-Oxoglutarate + NADH  (cytosol)
   Genes: QLTS01000001_1_681

3. rxn11732, EC 1.1.1.399
   NAD + 2-Hydroxyglutarate ⇌ H+ + 2-Oxoglutarate + NADH  (cytosol)
   Genes: QLTS01000001_1_681

4. KETOGLUTREDUCT-RXN, EC 1.1.1.399
   NAD + (R)-2-Hydroxyglutarate ⇌ H+ + 2-Oxoglutarate + NADH  (cytosol)
   Genes: QLTS01000001_1_681

5. lactoyl-CoA:propanoate CoA-transferase, EC 2.8.3.1
   Propionate + Lactoyl-CoA ⇌ H+ + L-Lactate + Propionyl-CoA  (cytosol)
   Genes: QLTS01000001_1_400

6. Acetyl-CoA:propanoate CoA-transferase, EC 2.8.3.1
   Acetyl-CoA + Propionate ⇌ Acetate + Propionyl-CoA  (cytosol)
   Genes: QLTS01000001_1_400

7. Butanoyl-CoA:acetate CoA-transferase, EC 2.8.3.1, 2.8.3.8
   Acetate + Butyryl-CoA ⇌ Acetyl-CoA + Butyrate  (cytosol)
   Genes: QLTS01000001_1_400

8. Acetoacetyl-CoA:acetate CoA-transferase, EC 2.8.3.1, 2.8.3.8
   Acetate + Acetoacetyl-CoA ⇌ Acetyl-CoA + Acetoacetate  (cytosol)
   Genes: QLTS01000001_1_400

9. rxn03798, EC 2.8.3.1
   Acetate + Lactoyl-CoA ⇌ H+ + L-Lactate + Acetyl-CoA  (cytosol)
   Genes: QLTS01000001_1_400

10. 3-hydroxy-5-oxohexanoyl-CoA:acetate CoA-transferase, EC 2.8.3.1, 2.8.3.8
   H+ + Acetyl-CoA + 3-Hydroxy-5-oxohexanoate ⇌ Acetate + 3-Hydroxy-5-oxohexanoyl-CoA  (cytosol)
   Genes: QLTS01000001_1_400

11. Acyl-CoA:acetate CoA-transferase, EC 2.8.3.1, 2.8.3.8
   Acetate + Acyl-CoA → H+ + Acetyl-CoA + Alkanate  (cytosol)
   Genes: QLTS01000001_1_400

12. Acetyl-CoA:hexanoate-CoA transferase, EC 2.8.3.1, 2.8.3.8
   Acetyl-CoA + Hexanoate ⇌ Acetate + Hexanoyl-CoA  (cytosol)
   Genes: QLTS01000001_1_400

13. Glutaconyl-1-CoA carboxy-lyase, EC 1.3.8.6
   Glutaconyl-1-CoA → CO2 + Crotonyl-CoA  (cytosol)
   Genes: QLTS01000001_1_753 or QLTS01000018_1_3 or QLTS01000006_1_89

14. Butyryl-CoA dehydrogenase (Etf complex), EC 1.3.1.109
   2 NADH + Crotonyl-CoA + 2 Oxidizedferredoxin → 2 NAD + Butyryl-CoA + 2 Reducedferredoxin  (cytosol)
   Genes: QLTS01000001_1_368 or QLTS01000001_1_369

15. phenazine-1-carboxylic acid synthesis, step 2, EC 1.1.1.399
   H2O + 2-amino-2-deoxyisochorismic acid → H+ + Pyruvate + trans-2,3-dihydro-3-hydroxyanthranilic acid  (cytosol)
   Genes: QLTS01000005_1_37 or QLTS01000005_1_5 or QLTS01000008_1_78 or QLTS01000001_1_681

Subsystem: L-glutamate degradation XI (reductive Stickland reaction)